Organism: Rattus norvegicus
Category: Metabolite Pathway / Metabolic
Propagated by homology from SMP0019955

Description
A triglyceride (TG, triacylglycerol, TAG, or triacylglyceride) is an ester derived from glycerol and three fatty acids. Triglycerides are the main constituents of body fat in humans and other animals, as well as vegetable fat. They are also present in the blood to enable the bidirectional transference of adipose fat and blood glucose from the liver, and are a major component of human skin oils. (Wikipedia) De novo biosynthesis of triglycerides is also known as the phosphatidic acid pathway, and it is mainly associated with the liver and adipose tissue. All membrane-localized enzymes are coloured dark green in the image. First, dihydroxyacetone phosphate (or glycerone phosphate) from glycolysis is used by the cytosolic enzyme glycerol-3-phosphate dehydrogenase [NAD(+)] to synthesize sn-glycerol 3-phosphate. Second, the mitochondrial outer membrane enzyme glycerol-3-phosphate acyltransferase esterifies an acyl-group to the sn-1 position of sn-glycerol 3-phosphate to form 1-acyl-sn-glycerol 3-phosphate (lysophosphatidic acid or LPA). The next three steps are localized to the endoplasmic reticulum membrane. The enzyme 1-acyl-sn-glycerol-3-phosphate acyltransferase converts LPA into phosphatidic acid (1,2-diacyl-sn-glycerol 3-phosphate) by esterifying an acyl-group to the sn-2 position of the glycerol backbone. Next, magnesium-dependent phosphatidate phosphatase catalyzes the conversion of phosphatidic acid into diacylglycerol. Last, the enzyme diacylglycerol O-acyltransferase synthesizes triacylglycerol from diacylglycerol and a fatty acyl-CoA.

Reactions among these elements
1. Dihydroxyacetone phosphate + NADH => Glycerol 3-phosphate + NAD; catalyst: Glycerol-3-phosphate dehydrogenase [NAD(+)], cytoplasmic
2. Docosanoyl-CoA + Glycerol 3-phosphate => Coenzyme A + LysoPA(22:0/0:0); catalyst: Glycerol-3-phosphate acyltransferase (Gpat2)
3. LysoPA(22:0/0:0) + α-Linolenoyl-CoA => Coenzyme A + PA(22:0/18:3(9Z,12Z,15Z)); catalyst: 1-Acyl-sn-glycerol-3-phosphate acyltransferase
4. PA(22:0/18:3(9Z,12Z,15Z)) + Water => DG(22:0/18:3(9Z,12Z,15Z)/0:0) + Phosphate; catalyst: Phosphatidate phosphatase
5. DG(22:0/18:3(9Z,12Z,15Z)/0:0) + Osbondoyl-CoA => TG(22:0/18:3(9Z,12Z,15Z)/22:5(4Z,7Z,10Z,13Z,16Z)) + Coenzyme A; catalyst: Diacylglycerol O-acyltransferase

Proteins
Glycerol-3-phosphate dehydrogenase [NAD(+)], cytoplasmic (Gpd1, Q5I0F4)

Metabolites
Coenzyme A; DG(22:0/18:3(9Z,12Z,15Z)/0:0); Dihydroxyacetone phosphate; Docosanoyl-CoA; Glycerol 3-phosphate; Hydrogen Ion; LysoPA(22:0/0:0); NAD; NADH; Osbondoyl-CoA; PA(22:0/18:3(9Z,12Z,15Z)); Phosphate; TG(22:0/18:3(9Z,12Z,15Z)/22:5(4Z,7Z,10Z,13Z,16Z)); Water; α-Linolenoyl-CoA

References
PMID 15057822, PMID 22673903

Pathway: De Novo Triacylglycerol Biosynthesis TG(22:0/18:3(9Z,12Z,15Z)/22:5(4Z,7Z,10Z,13Z,16Z)) (SMP0169781)